Metabolic pathways - Corynebacterium endometrii (part 5 of 6)
KEGG pathway cee01100
Organism: Corynebacterium endometrii (Prokaryotes > Bacteria > Actinomycetota > Corynebacterium)
Projected from a reference pathway through KEGG orthologs, so not all of it need apply to this organism.

## Further reactions
- (2E)-Octadecenoyl-[acp] <=> Octadecanoyl-[acyl-carrier protein]. (2E)-Octadecenoyl-[acp] + NADH + H+ <=> Octadecanoyl-[acyl-carrier protein] + NAD+ (R07765, EC 2.3.1.-). Catalysed by fatty acid synthase, bacteria type: CENDO_01490, kasB.
- Octanoic acid <=> [Lipoyl-carrier protein E2]-N6-octanoyl-L-lysine. ATP + Octanoic acid + Lipoyl-carrier protein E2 <=> [Lipoyl-carrier protein E2]-N6-octanoyl-L-lysine + AMP + Diphosphate (R12429, EC 6.3.1.20). Catalysed by lipoate---protein ligase: lplA (CENDO_04300).
- Retinol <=> Retinal. Retinol + NAD+ <=> Retinal + NADH + H+ (R02124, EC 1.1.1.1). Catalysed by alcohol dehydrogenase, propanol-preferring: adh (CENDO_04025).
- CoA <=> Acyl-carrier protein. CoA + Apo-[acyl-carrier protein] <=> Adenosine 3',5'-bisphosphate + Acyl-carrier protein (R01625, EC 2.7.8.7). Catalysed by holo-[acyl-carrier protein] synthase: acpS (CENDO_09045); enterobactin synthetase component D / holo-[acyl-carrier protein] synthase: npt (CENDO_06970).
- Acyl-carrier protein <=> Pantetheine 4'-phosphate. Acyl-carrier protein + H2O <=> Pantetheine 4'-phosphate + Apo-[acyl-carrier protein] (R01623, EC 3.1.4.14). Catalysed by [acyl-carrier-protein] phosphodiesterase: CENDO_06975.
- Hexadecanoyl-[acp] <=> Palmitoyl-CoA. Hexadecanoyl-[acp] + CoA <=> Palmitoyl-CoA + Acyl-carrier protein (R10700, EC 2.3.1.-). Catalysed by fatty acid synthase, bacteria type: CENDO_01490, kasB.
- Acetoacetyl-CoA <=> (S)-3-Hydroxybutanoyl-CoA. (S)-3-Hydroxybutanoyl-CoA + NADP+ <=> Acetoacetyl-CoA + NADPH + H+ (R01976, EC 1.1.1.157). Catalysed by 3-hydroxybutyryl-CoA dehydrogenase: mmgB1, mmgB3.
- Propanoyl-CoA <=> Propanoyl phosphate. Propanoyl-CoA + Orthophosphate <=> Propanoyl phosphate + CoA (R00921, EC 2.3.1.8). Catalysed by phosphate acetyltransferase: pta.
- Fumarate <=> L-Aspartate. L-Aspartate <=> Fumarate + Ammonia (R00490, EC 4.3.1.1). Catalysed by aspartate ammonia-lyase: aspA (CENDO_05810).
- L-Glutamate <=> L-Glutamine. L-Glutamine + H2O <=> L-Glutamate + Ammonia (R00256, EC 3.5.1.2, 6.3.5.5). Catalysed by glutaminase: glsA1 (CENDO_09010); carbamoyl-phosphate synthase large subunit: carB; carbamoyl-phosphate synthase small subunit: carA1.
- L-Glutamate <=> D-Glutamate (R00260, EC 5.1.1.3). Catalysed by glutamate racemase: murI (CENDO_09135).
- 2-Oxoglutarate <=> L-Glutamate. 2 L-Glutamate + NADP+ <=> L-Glutamine + 2-Oxoglutarate + NADPH + H+ (R00114, EC 1.4.1.13). Catalysed by glutamate synthase (NADPH) large chain: gltB1; glutamate synthase (NADPH) small chain: gltB2.
- L-Glutamate <=> (S)-1-Pyrroline-5-carboxylate. (S)-1-Pyrroline-5-carboxylate + NAD+ + 2 H2O <=> L-Glutamate + NADH + H+ (R00707, EC 1.2.1.88). Catalysed by RHH-type transcriptional regulator, proline utilization regulon repressor / proline dehydrogenase / delta 1-pyrroline-5-carboxylate dehydrogenase: putA.
- L-erythro-4-Hydroxyglutamate <=> L-1-Pyrroline-3-hydroxy-5-carboxylate. L-1-Pyrroline-3-hydroxy-5-carboxylate + NAD+ + 2 H2O <=> L-erythro-4-Hydroxyglutamate + NADH + H+ (R04444, EC 1.2.1.88). Catalysed by RHH-type transcriptional regulator, proline utilization regulon repressor / proline dehydrogenase / delta 1-pyrroline-5-carboxylate dehydrogenase: putA.
- L-erythro-4-Hydroxyglutamate <=> L-1-Pyrroline-3-hydroxy-5-carboxylate. L-1-Pyrroline-3-hydroxy-5-carboxylate + NADP+ + 2 H2O <=> L-erythro-4-Hydroxyglutamate + NADPH + H+ (R04445, EC 1.2.1.88). Catalysed by RHH-type transcriptional regulator, proline utilization regulon repressor / proline dehydrogenase / delta 1-pyrroline-5-carboxylate dehydrogenase: putA.
- L-erythro-4-Hydroxyglutamate <=> L-4-Hydroxyglutamate semialdehyde. L-erythro-4-Hydroxyglutamate + NADH + H+ <=> L-4-Hydroxyglutamate semialdehyde + NAD+ + H2O (R05051, EC 1.2.1.88). Catalysed by RHH-type transcriptional regulator, proline utilization regulon repressor / proline dehydrogenase / delta 1-pyrroline-5-carboxylate dehydrogenase: putA.
- Pyridoxine <=> Pyridoxine phosphate. ATP + Pyridoxine <=> ADP + Pyridoxine phosphate (R01909, EC 2.7.1.35). Catalysed by pyridoxine kinase: pdxY1 (CENDO_08435), pdxY2 (CENDO_08440).
- Pyruvate <=> (S)-Lactate. (S)-Lactate + 2 Ferricytochrome c <=> Pyruvate + 2 Ferrocytochrome c + 2 H+ (R00196, EC 1.1.2.3). Catalysed by L-lactate dehydrogenase (cytochrome): mdlB (CENDO_03575).
- Acetate <=> Acetyl adenylate. ATP + Acetate <=> Diphosphate + Acetyl adenylate (R00316, EC 6.2.1.1). Catalysed by acetyl-CoA synthetase: acsA.
- Acetyl adenylate <=> Acetyl-CoA. Acetyl adenylate + CoA <=> AMP + Acetyl-CoA (R00236, EC 6.2.1.1). Catalysed by acetyl-CoA synthetase: acsA.
- Acetaldehyde <=> Acetate. Acetaldehyde + NADP+ + H2O <=> Acetate + NADPH + H+ (R00711, EC 1.2.1.-). Catalysed by aldehyde dehydrogenase: thcA (CENDO_10340).
- Acetyl phosphate <=> Acetate. Acetyl phosphate + H2O <=> Acetate + Orthophosphate (R00317, EC 3.6.1.7). Catalysed by acylphosphatase: acyP (CENDO_07295).
- Pyruvate <=> Acetyl-CoA. Pyruvate + CoA + NAD+ <=> Acetyl-CoA + CO2 + NADH + H+ (R00209, EC 1.2.1.104). Catalysed by pyruvate dehydrogenase E1 component: aceE (CENDO_08135); dihydrolipoyl dehydrogenase: lpd; pyruvate dehydrogenase E2 component (dihydrolipoyllysine-residue acetyltransferase): aceF (CENDO_07850).
- Pyruvate <=> Acetyl-CoA. Acetyl-CoA + Formate <=> CoA + Pyruvate (R00212, EC 2.3.1.54). Catalysed by formate C-acetyltransferase: pflB2 (CENDO_09100).
- Pyruvate <=> (R)-Lactate. (R)-Lactate + Acceptor <=> Pyruvate + Reduced acceptor (R00297, EC 1.1.99.6). Catalysed by D-lactate dehydrogenase: glpC (CENDO_05680).
- Pyruvate <=> (S)-Lactate. (S)-Lactate + NAD+ <=> Pyruvate + NADH + H+ (R00703, EC 1.1.1.27). Catalysed by L-lactate dehydrogenase: ldhA (CENDO_10730).
- Pyruvate <=> L-Cysteine. L-Cysteine + H2O <=> Hydrogen sulfide + Pyruvate + Ammonia (R00782, EC 4.4.1.13). Catalysed by cysteine-S-conjugate beta-lyase: patB.
- L-Cystine <=> Thiocysteine. L-Cystine + H2O <=> Pyruvate + Ammonia + Thiocysteine (R02408, EC 4.4.1.13). Catalysed by cysteine-S-conjugate beta-lyase: patB.
- D-Alanine <=> D-Alanyl-D-alanine. ATP + 2 D-Alanine <=> ADP + Orthophosphate + D-Alanyl-D-alanine (R01150, EC 6.3.2.4). Catalysed by D-alanine-D-alanine ligase: ddl (CENDO_05205).
- Pyruvate <=> Mercaptopyruvate. Mercaptopyruvate + Thioredoxin <=> Hydrogen sulfide + Pyruvate + Thioredoxin disulfide (R03105, EC 2.8.1.2). Catalysed by thiosulfate/3-mercaptopyruvate sulfurtransferase: sseA1 (CENDO_02580), sseA2 (CENDO_10290).
- Pyruvate <=> Acetate. Pyruvate + Ubiquinone + H2O <=> Acetate + Ubiquinol + CO2 (R03145, EC 1.2.5.1). Catalysed by pyruvate dehydrogenase (quinone): poxB (CENDO_09630).
- L-Cysteine + [Enzyme]-cysteine <=> [Enzyme]-S-sulfanylcysteine. [Enzyme]-cysteine + L-Cysteine <=> [Enzyme]-S-sulfanylcysteine + L-Alanine (R07460, EC 2.8.1.7). Catalysed by cysteine desulfurase: iscS (CENDO_04880).
- Phosphoenolpyruvate <=> Pyruvate. Nucleoside triphosphate + Pyruvate <=> NDP + Phosphoenolpyruvate (R02320, EC 2.7.1.40). Catalysed by pyruvate kinase: pyk.
- 2-Oxoglutarate <=> Succinyl-CoA. 2-Oxoglutarate + CoA + NAD+ <=> Succinyl-CoA + CO2 + NADH + H+ (R08549, EC 1.2.1.105). Catalysed by dihydrolipoyl dehydrogenase: lpd; multifunctional 2-oxoglutarate metabolism enzyme: odhA.
- D-Glutamate <=> D-Glutamine. D-Glutamine + H2O <=> D-Glutamate + Ammonia (R01579, EC 3.5.1.2). Catalysed by glutaminase: glsA1.
- Succinate semialdehyde <=> 2,4-Dihydroxyhept-2-enedioate. Succinate semialdehyde + Pyruvate <=> 2,4-Dihydroxyhept-2-enedioate (R01647, EC 4.1.2.52). Catalysed by 4-hydroxy-2-oxoheptanedioate aldolase: rhmA (CENDO_02745).
- 2-Methylprop-2-enoyl-CoA <=> (S)-3-Hydroxyisobutyryl-CoA. 2-Methylprop-2-enoyl-CoA + H2O <=> (S)-3-Hydroxyisobutyryl-CoA (R04224, EC 4.2.1.17). Catalysed by enoyl-CoA hydratase: echA1.
- (S)-3-Hydroxyisobutyrate <=> (S)-Methylmalonate semialdehyde. (S)-3-Hydroxyisobutyrate + NAD+ <=> (S)-Methylmalonate semialdehyde + NADH + H+ (R05066, EC 1.1.1.31). Catalysed by 3-hydroxyisobutyrate dehydrogenase: mmsB (CENDO_01270), garR1 (CENDO_01600), garR2 (CENDO_02720).
- (S)-Methylmalonate semialdehyde <=> Propanoyl-CoA. (S)-Methylmalonate semialdehyde + CoA + NAD+ <=> Propanoyl-CoA + CO2 + NADH + H+ (R00935, EC 1.2.1.27). Catalysed by malonate-semialdehyde dehydrogenase (acetylating) / methylmalonate-semialdehyde dehydrogenase: mmsA.
- 2,5-Dihydroxybenzoate <=> Maleylpyruvate. 2,5-Dihydroxybenzoate + Oxygen <=> Maleylpyruvate (R02656, EC 1.13.11.4). Catalysed by gentisate 1,2-dioxygenase: nagI (CENDO_03435).
- Maleylpyruvate <=> 3-Fumarylpyruvate (R03868, EC 5.2.1.4). Catalysed by maleylpyruvate isomerase: CENDO_03425.
- 3-Fumarylpyruvate <=> Fumarate + Pyruvate. 3-Fumarylpyruvate + H2O <=> Fumarate + Pyruvate (R01085, EC 3.7.1.5). Catalysed by acylpyruvate hydrolase: CENDO_03430, CENDO_03960.
- 2-Aminomuconate <=> gamma-Oxalocrotonate. 2-Aminomuconate + H2O <=> gamma-Oxalocrotonate + Ammonia (R03887, EC 3.5.99.5). Catalysed by 2-aminomuconate deaminase: amnD (CENDO_03485).
- D-Fructose 6-phosphate <=> D-Fructose 1,6-bisphosphate. Diphosphate + D-Fructose 6-phosphate <=> Orthophosphate + D-Fructose 1,6-bisphosphate (R00764, EC 2.7.1.90). Catalysed by ATP-dependent phosphofructokinase / diphosphate-dependent phosphofructokinase: pfkA.
- GTP <=> Guanosine 3'-diphosphate 5'-triphosphate. ATP + GTP <=> AMP + Guanosine 3'-diphosphate 5'-triphosphate (R00429, EC 2.7.6.5). Catalysed by GTP diphosphokinase / guanosine-3',5'-bis(diphosphate) 3'-diphosphatase: relA (CENDO_06330).
- Guanosine 3'-diphosphate 5'-triphosphate <=> Guanosine 3',5'-bis(diphosphate). Guanosine 3'-diphosphate 5'-triphosphate + H2O <=> Guanosine 3',5'-bis(diphosphate) + Orthophosphate (R03409, EC 3.6.1.11, 3.6.1.40). Catalysed by exopolyphosphatase / guanosine-5'-triphosphate,3'-diphosphate pyrophosphatase: ppx (CENDO_01530), gppA (CENDO_04060).
- Guanosine 3',5'-bis(diphosphate) <=> GDP. Guanosine 3',5'-bis(diphosphate) + H2O <=> GDP + Diphosphate (R00336, EC 3.1.7.2). Catalysed by GTP diphosphokinase / guanosine-3',5'-bis(diphosphate) 3'-diphosphatase: relA.
- GDP <=> GTP. GTP + Pyruvate <=> GDP + Phosphoenolpyruvate (R00430, EC 2.7.1.40). Catalysed by pyruvate kinase: pyk.
- GTP <=> 3',5'-Cyclic GMP. GTP <=> 3',5'-Cyclic GMP + Diphosphate (R00434, EC 4.6.1.1). Catalysed by adenylate cyclase: cyaB (CENDO_01340).
- Guanine <=> GMP. GMP + Diphosphate <=> Guanine + 5-Phospho-alpha-D-ribose 1-diphosphate (R01229, EC 2.4.2.8). Catalysed by hypoxanthine phosphoribosyltransferase: hpt (CENDO_10020).
- Xanthine <=> Xanthosine 5'-phosphate. Xanthosine 5'-phosphate + Diphosphate <=> Xanthine + 5-Phospho-alpha-D-ribose 1-diphosphate (R02142, EC 2.4.2.8). Catalysed by hypoxanthine phosphoribosyltransferase: hpt.
- Xanthosine 5'-phosphate <=> Xanthosine. Xanthosine 5'-phosphate + H2O <=> Xanthosine + Orthophosphate (R02719, EC 3.1.3.5). Catalysed by 5'-nucleotidase: yhcR.
- Xanthosine <=> Xanthine. Xanthosine + Orthophosphate <=> Xanthine + alpha-D-Ribose 1-phosphate (R02297, EC 2.4.2.1). Catalysed by purine-nucleoside phosphorylase: deoD.
- dGTP <=> dGMP. dGTP + H2O <=> dGMP + Diphosphate (R01855, EC 3.6.1.-). Catalysed by XTP/dITP diphosphohydrolase: rdgB (CENDO_09120).
- dGTP <=> Deoxyguanosine. dGTP + H2O <=> Deoxyguanosine + Triphosphate (R01856, EC 3.1.5.1). Catalysed by dGTPase: dgt (CENDO_08340).
- Deoxyguanosine <=> dGMP. dGMP + H2O <=> Deoxyguanosine + Orthophosphate (R01968, EC 3.1.3.5). Catalysed by 5'-nucleotidase: yhcR.
- Deoxyguanosine <=> Guanine. Deoxyguanosine + Orthophosphate <=> Guanine + 2-Deoxy-D-ribose 1-phosphate (R01969, EC 2.4.2.1). Catalysed by purine-nucleoside phosphorylase: deoD.
- Dihydrofolate <=> Folate. Dihydrofolate + NAD+ <=> Folate + NADH + H+ (R02235, EC 1.5.1.3). Catalysed by dihydrofolate reductase: folA.
- Folate <=> Tetrahydrofolate. Tetrahydrofolate + 2 NAD+ <=> Folate + 2 NADH + 2 H+ (R00937, EC 1.5.1.3). Catalysed by dihydrofolate reductase: folA.
- Folinic acid <=> 5,10-Methenyltetrahydrofolate. ATP + Folinic acid + H+ <=> ADP + Orthophosphate + 5,10-Methenyltetrahydrofolate (R02301, EC 6.3.3.2). Catalysed by 5-formyltetrahydrofolate cyclo-ligase: CENDO_03735.
- Tetrahydrofolate <=> 10-Formyltetrahydrofolate. L-Methionyl-tRNA + 10-Formyltetrahydrofolate <=> Tetrahydrofolate + N-Formylmethionyl-tRNA (R03940, EC 2.1.2.9). Catalysed by methionyl-tRNA formyltransferase: fmt (CENDO_06115).
- Tetrahydrofolate <=> 5,10-Methenyltetrahydrofolate. 5'-Phosphoribosylglycinamide + 5,10-Methenyltetrahydrofolate + H2O <=> 5'-Phosphoribosyl-N-formylglycinamide + Tetrahydrofolate (R04326, EC 2.1.2.2). Catalysed by phosphoribosylglycinamide formyltransferase 1: purN.
- Folate <=> Tetrahydrofolate. Tetrahydrofolate + 2 NADP+ <=> Folate + 2 NADPH + 2 H+ (R00940, EC 1.5.1.3). Catalysed by dihydrofolate reductase: folA.
- Dihydrofolate <=> Folate. Dihydrofolate + NADP+ <=> Folate + NADPH + H+ (R02236, EC 1.5.1.3). Catalysed by dihydrofolate reductase: folA.
- L-Methionine <=> Methanethiol. O-Acetyl-L-homoserine + Methanethiol <=> L-Methionine + Acetate (R00651, EC 2.5.1.49). Catalysed by O-acetylhomoserine (thiol)-lyase: metZ (CENDO_02430).
- Thiosulfate <=> Sulfite. Thiosulfate + Cyanide ion <=> Sulfite + Thiocyanate (R01931, EC 2.8.1.1). Catalysed by thiosulfate/3-mercaptopyruvate sulfurtransferase: sseA1, sseA2.
- Adenylyl sulfate <=> P1,P4-Bis(5'-adenosyl)tetraphosphate. Adenylyl sulfate + ATP <=> Sulfate + P1,P4-Bis(5'-adenosyl)tetraphosphate (R01618, EC 2.7.7.53). Catalysed by ATP adenylyltransferase: CENDO_06415.
- AMP <=> Adenine. AMP + H2O <=> Adenine + D-Ribose 5-phosphate (R00182, EC 3.2.2.4). Catalysed by AMP nucleosidase: amn (CENDO_00520).
- Adenosine <=> Adenine. Adenosine + Orthophosphate <=> Adenine + alpha-D-Ribose 1-phosphate (R01561, EC 2.4.2.1). Catalysed by purine-nucleoside phosphorylase: deoD; purine-nucleoside/S-methyl-5'-thioadenosine phosphorylase / adenosine deaminase: yfiH.
- AMP <=> Adenine. AMP + Diphosphate <=> Adenine + 5-Phospho-alpha-D-ribose 1-diphosphate (R00190, EC 2.4.2.7). Catalysed by adenine phosphoribosyltransferase: apt (CENDO_06335).
- P1,P4-Bis(5'-adenosyl)tetraphosphate <=> ADP. ADP + ATP <=> Orthophosphate + P1,P4-Bis(5'-adenosyl)tetraphosphate (R00126, EC 2.7.7.53). Catalysed by ATP adenylyltransferase: CENDO_06415.
- ATP <=> 3',5'-Cyclic AMP. ATP <=> 3',5'-Cyclic AMP + Diphosphate (R00089, EC 4.6.1.1). Catalysed by adenylate cyclase: cyaB.
- dATP <=> dADP. dATP + Pyruvate <=> dADP + Phosphoenolpyruvate (R01138, EC 2.7.1.40). Catalysed by pyruvate kinase: pyk.
- dADP <=> dAMP. ATP + dAMP <=> ADP + dADP (R01547, EC 2.7.4.3). Catalysed by adenylate kinase: adk.
- dAMP <=> Deoxyadenosine. dAMP + H2O <=> Deoxyadenosine + Orthophosphate (R02088, EC 3.1.3.5). Catalysed by 5'-nucleotidase: yhcR.
- Deoxyadenosine <=> Deoxyinosine. Deoxyadenosine + H2O <=> Deoxyinosine + Ammonia (R02556, EC 3.5.4.4). Catalysed by adenosine deaminase: CENDO_02495.
- Deoxyadenosine <=> Adenine. Deoxyadenosine + Orthophosphate <=> Adenine + 2-Deoxy-D-ribose 1-phosphate (R02557, EC 2.4.2.1). Catalysed by purine-nucleoside phosphorylase: deoD.
- Methanesulfonic acid <=> Sulfite. Methanesulfonic acid + Reduced FMN + Oxygen <=> FMN + Sulfite + H2O + Formaldehyde (R10206, EC 1.14.14.34, 1.14.14.5). Catalysed by FMN reductase: CENDO_05170.
- 1-(5'-Phosphoribosyl)-5-amino-4-imidazolecarboxamide <=> 5-Amino-4-imidazolecarboxyamide. 1-(5'-Phosphoribosyl)-5-amino-4-imidazolecarboxamide + Diphosphate <=> 5-Amino-4-imidazolecarboxyamide + 5-Phospho-alpha-D-ribose 1-diphosphate (R04378, EC 2.4.2.7). Catalysed by adenine phosphoribosyltransferase: apt.
- Hypoxanthine <=> Deoxyinosine. Deoxyinosine + Orthophosphate <=> Hypoxanthine + 2-Deoxy-D-ribose 1-phosphate (R02748, EC 2.4.2.1). Catalysed by purine-nucleoside phosphorylase: deoD.
- IMP <=> Hypoxanthine. IMP + Diphosphate <=> Hypoxanthine + 5-Phospho-alpha-D-ribose 1-diphosphate (R01132, EC 2.4.2.8). Catalysed by hypoxanthine phosphoribosyltransferase: hpt.
- Dimethylallyl diphosphate <=> tRNA containing 6-isopentenyladenosine. Dimethylallyl diphosphate + tRNA adenine <=> Diphosphate + tRNA containing 6-isopentenyladenosine (R01122, EC 2.5.1.75). Catalysed by tRNA dimethylallyltransferase: miaA (CENDO_06780).
- 3-Methyl-2-oxobutanoic acid <=> L-Valine. L-Valine + Pyruvate <=> 3-Methyl-2-oxobutanoic acid + L-Alanine (R01215, EC 2.6.1.66). Catalysed by alanine-synthesizing transaminase: alaA.
- 2-Oxobutanoate <=> Propanoyl-CoA. 2-Oxobutanoate + CoA <=> Propanoyl-CoA + Formate (R06987, EC 2.3.1.54). Catalysed by formate C-acetyltransferase: pflB2.
- D-Fructose 1-phosphate <=> Glycerone phosphate. D-Fructose 1-phosphate <=> Glycerone phosphate + D-Glyceraldehyde (R02568, EC 4.1.2.13). Catalysed by fructose-bisphosphate aldolase, class II: fba.
- D-Fructose 1-phosphate <=> D-Fructose 1,6-bisphosphate. ATP + D-Fructose 1-phosphate <=> ADP + D-Fructose 1,6-bisphosphate (R13203, EC 2.7.1.56). Catalysed by 1-phosphofructokinase: lacC (CENDO_06660).
- D-Mannose <=> D-Mannose 6-phosphate. Protein N(pi)-phospho-L-histidine + D-Mannose <=> Protein histidine + D-Mannose 6-phosphate (R02630, EC 2.7.1.191). Catalysed by mannose PTS system EIIBCA component: manP (CENDO_00425).
- D-Fructose <=> D-Fructose 1-phosphate. Protein N(pi)-phospho-L-histidine + D-Fructose <=> Protein histidine + D-Fructose 1-phosphate (R03232, EC 2.7.1.202). Catalysed by fructose PTS system EIIBC or EIIC component: fruA (CENDO_06665).
- beta-D-Glucose <=> beta-D-Glucose 6-phosphate. ATP + beta-D-Glucose <=> ADP + beta-D-Glucose 6-phosphate (R01600, EC 2.7.1.2). Catalysed by glucokinase: glcK, glkA.
- beta-D-Glucose <=> beta-D-Glucose 6-phosphate. Polyphosphate + beta-D-Glucose <=> Polyphosphate + beta-D-Glucose 6-phosphate (R02187, EC 2.7.1.63). Catalysed by polyphosphate glucokinase: ppgK.
- alpha-D-Glucose 6-phosphate <=> alpha-D-Glucose. Protein N(pi)-phospho-L-histidine + D-Glucose <=> Protein histidine + alpha-D-Glucose 6-phosphate (R02738, EC 2.7.1.199). Catalysed by sugar PTS system EIIA component: crr (CENDO_06735); glucose PTS system EIICB or EIICBA component: ptsG2 (CENDO_06740).
- CTP <=> CMP. CTP + H2O <=> CMP + Diphosphate (R00515, EC 3.6.1.-). Catalysed by nucleoside triphosphate pyrophosphatase: yceF (CENDO_02600).
- CMP <=> Cytidine. CMP + H2O <=> Cytidine + Orthophosphate (R00511, EC 3.1.3.5). Catalysed by 5'-nucleotidase: yhcR.
- CDP <=> CMP. ATP + CMP <=> ADP + CDP (R00512, EC 2.7.4.25). Catalysed by CMP/dCMP kinase: cmk (CENDO_05565).
- dCTP <=> dUTP. dCTP + H2O <=> dUTP + Ammonia (R02325, EC 3.5.4.13). Catalysed by dCTP deaminase: dcd (CENDO_10435).
- dUDP <=> dUMP. ATP + dUMP <=> ADP + dUDP (R02098, EC 2.7.4.9). Catalysed by dTMP kinase: tmk.
- L-Serine <=> Dehydroalanine. L-Serine <=> Dehydroalanine + H2O (R00590, EC 4.3.1.17). Catalysed by L-serine dehydratase: sdaB.
- L-Serine <=> 5,10-Methylenetetrahydromethanopterin. L-Serine + 5,6,7,8-Tetrahydromethanopterin <=> 5,10-Methylenetetrahydromethanopterin + Glycine + H2O (R09099, EC 2.1.2.1). Catalysed by glycine hydroxymethyltransferase: glyA1.
- Chitobiose <=> N-Acetyl-D-glucosamine. Chitobiose + H2O <=> 2 N-Acetyl-D-glucosamine (R00022, EC 3.2.1.52). Catalysed by beta-N-acetylhexosaminidase: CENDO_10480.
- Uroporphyrinogen I <=> Coproporphyrinogen I. Uroporphyrinogen I <=> Coproporphyrinogen I + 4 CO2 (R04972, EC 4.1.1.37). Catalysed by uroporphyrinogen decarboxylase: hemE.
- Heme <=> Heme O. Heme + H2O + trans,trans-Farnesyl diphosphate <=> Heme O + Diphosphate (R07411, EC 2.5.1.141). Catalysed by heme o synthase: ctaB (CENDO_06005).
- Heme O <=> Heme A. Heme O + H2O + 2 Acceptor <=> Heme A + 2 Reduced acceptor (R07412, EC 1.17.99.9). Catalysed by heme a synthase: ctaA (CENDO_05995).
- Hydroxyproline <=> L-1-Pyrroline-3-hydroxy-5-carboxylate. Hydroxyproline + NAD+ <=> L-1-Pyrroline-3-hydroxy-5-carboxylate + NADH + H+ (R03291, EC 1.5.1.2). Catalysed by pyrroline-5-carboxylate reductase: proC.
- Hydroxyproline <=> L-1-Pyrroline-3-hydroxy-5-carboxylate. Hydroxyproline + NADP+ <=> L-1-Pyrroline-3-hydroxy-5-carboxylate + NADPH + H+ (R03293, EC 1.5.1.2). Catalysed by pyrroline-5-carboxylate reductase: proC.
- alpha-D-Ribose 1-phosphate <=> D-Ribose 5-phosphate (R01057, EC 5.4.2.2). Catalysed by phosphoglucomutase: pgm.
- UMP <=> UTP. UTP + H2O <=> UMP + Diphosphate (R00662, EC 3.6.1.-). Catalysed by nucleoside triphosphate pyrophosphatase: yceF.
- UMP <=> Uridine. UMP + H2O <=> Uridine + Orthophosphate (R00963, EC 3.1.3.5). Catalysed by 5'-nucleotidase: yhcR.
- UMP <=> Uracil. UMP + Diphosphate <=> Uracil + 5-Phospho-alpha-D-ribose 1-diphosphate (R00966, EC 2.4.2.9). Catalysed by uracil phosphoribosyltransferase: upp (CENDO_02520); pyrimidine operon attenuation protein / uracil phosphoribosyltransferase: pyrR (CENDO_06180).
- Thiamin diphosphate <=> Thiamin monophosphate. Thiamin diphosphate + H2O <=> Thiamin monophosphate + Orthophosphate (R00615, EC 3.6.1.-). Catalysed by ribosome biogenesis GTPase / thiamine phosphate phosphatase: rsgA.
- Thiamin diphosphate <=> Thiamin triphosphate. Thiamin diphosphate + ADP <=> Thiamin triphosphate + AMP (R11319, EC 2.7.4.3). Catalysed by adenylate kinase: adk.
- Inositol 1-phosphate <=> myo-Inositol. Inositol 1-phosphate + H2O <=> myo-Inositol + Orthophosphate (R01185, EC 3.1.3.25). Catalysed by myo-inositol-1(or 4)-monophosphatase: suhB2, impA.
- 1-Phosphatidyl-D-myo-inositol <=> Phosphatidyl-myo-inositol monomannoside. GDP-D-mannose + 1-Phosphatidyl-D-myo-inositol <=> GDP + Phosphatidyl-myo-inositol monomannoside (R12038, EC 2.4.1.345). Catalysed by phosphatidyl-myo-inositol alpha-mannosyltransferase: pimA (CENDO_06400).
- Triacylated phosphatidyl-myo-inositol monomannoside <=> Triacylated phosphatidyl-myo-inositol dimannoside. GDP-D-mannose + Triacylated phosphatidyl-myo-inositol monomannoside <=> GDP + Triacylated phosphatidyl-myo-inositol dimannoside (R12041, EC 2.4.1.346). Catalysed by phosphatidyl-myo-inositol dimannoside synthase: pimB1 (CENDO_07750).
- Phosphatidyl-myo-inositol monomannoside <=> Phosphatidyl-myo-inositol dimannoside. GDP-D-mannose + Phosphatidyl-myo-inositol monomannoside <=> GDP + Phosphatidyl-myo-inositol dimannoside (R12040, EC 2.4.1.346). Catalysed by phosphatidyl-myo-inositol dimannoside synthase: pimB1.
- 2-Polyprenyl-6-methoxy-1,4-benzoquinone <=> 2-Polyprenyl-3-methyl-6-methoxy-1,4-benzoquinone. 2-Polyprenyl-6-methoxy-1,4-benzoquinone + S-Adenosyl-L-methionine <=> 2-Polyprenyl-3-methyl-6-methoxy-1,4-benzoquinone + S-Adenosyl-L-homocysteine (R08774). Catalysed by demethylmenaquinone methyltransferase / 2-methoxy-6-polyprenyl-1,4-benzoquinol methylase: ubiE1.
- meso-2,6-Diaminoheptanedioate <=> UDP-N-acetylmuramoyl-L-alanyl-gamma-D-glutamyl-meso-2,6-diaminopimelate. ATP + UDP-N-acetylmuramoyl-L-alanyl-D-glutamate + meso-2,6-Diaminoheptanedioate <=> ADP + Orthophosphate + UDP-N-acetylmuramoyl-L-alanyl-gamma-D-glutamyl-meso-2,6-diaminopimelate (R02788, EC 6.3.2.13). Catalysed by UDP-N-acetylmuramoyl-L-alanyl-D-glutamate--2,6-diaminopimelate ligase: murE (CENDO_07665).
- UDP-N-acetylmuramoyl-L-alanyl-gamma-D-glutamyl-meso-2,6-diaminopimelate <=> UDP-N-acetylmuramoyl-L-alanyl-D-glutamyl-6-carboxy-L-lysyl-D-alanyl-D-alanine. ATP + UDP-N-acetylmuramoyl-L-alanyl-gamma-D-glutamyl-meso-2,6-diaminopimelate + D-Alanyl-D-alanine <=> ADP + Orthophosphate + UDP-N-acetylmuramoyl-L-alanyl-D-glutamyl-6-carboxy-L-lysyl-D-alanyl-D-alanine (R04617, EC 6.3.2.10). Catalysed by UDP-N-acetylmuramoyl-tripeptide--D-alanyl-D-alanine ligase: murF (CENDO_07660).
- UDP-N-acetylmuramoyl-L-alanyl-D-glutamyl-6-carboxy-L-lysyl-D-alanyl-D-alanine <=> Undecaprenyl-diphospho-N-acetylmuramoyl-L-alanyl-D-glutamyl-meso-2,6-diaminopimeloyl-D-alanyl-D-alanine. UDP-N-acetylmuramoyl-L-alanyl-D-glutamyl-6-carboxy-L-lysyl-D-alanyl-D-alanine + di-trans,poly-cis-Undecaprenyl phosphate <=> UMP + Undecaprenyl-diphospho-N-acetylmuramoyl-L-alanyl-D-glutamyl-meso-2,6-diaminopimeloyl-D-alanyl-D-alanine (R05630, EC 2.7.8.13). Catalysed by phospho-N-acetylmuramoyl-pentapeptide-transferase: mraY (CENDO_07655).
- Undecaprenyl-diphospho-N-acetylmuramoyl-L-alanyl-D-glutamyl-meso-2,6-diaminopimeloyl-D-alanyl-D-alanine <=> Undecaprenyl-diphospho-N-acetylmuramoyl-(N-acetylglucosamine)-L-alanyl-D-glutamyl-meso-2,6-diaminopimeloyl-D-alanyl-D-alanine. Undecaprenyl-diphospho-N-acetylmuramoyl-L-alanyl-D-glutamyl-meso-2,6-diaminopimeloyl-D-alanyl-D-alanine + UDP-N-acetyl-alpha-D-glucosamine <=> Undecaprenyl-diphospho-N-acetylmuramoyl-(N-acetylglucosamine)-L-alanyl-D-glutamyl-meso-2,6-diaminopimeloyl-D-alanyl-D-alanine + UDP (R05032, EC 2.4.1.227). Catalysed by UDP-N-acetylglucosamine--N-acetylmuramyl-(pentapeptide) pyrophosphoryl-undecaprenol N-acetylglucosamine transferase: murG (CENDO_07640).
- Sucrose <=> D-Glucose + D-Fructose. Sucrose + H2O <=> D-Fructose + D-Glucose (R00801, EC 3.2.1.26). Catalysed by beta-fructofuranosidase: scrB (CENDO_04455).
- UDP-glucose <=> alpha,alpha'-Trehalose 6-phosphate. UDP-glucose + alpha-D-Glucose 6-phosphate <=> UDP + alpha,alpha'-Trehalose 6-phosphate (R02737, EC 2.4.1.15). Catalysed by trehalose 6-phosphate synthase: otsA (CENDO_09660).
- alpha,alpha'-Trehalose 6-phosphate <=> alpha,alpha-Trehalose. alpha,alpha'-Trehalose 6-phosphate + H2O <=> alpha,alpha-Trehalose + Orthophosphate (R02778, EC 3.1.3.12). Catalysed by trehalose 6-phosphate phosphatase: otsB (CENDO_09670).
- O-Succinyl-L-homoserine <=> 2-Oxobutanoate. O-Succinyl-L-homoserine + H2O <=> 2-Oxobutanoate + Succinate + Ammonia (R00999, EC 2.5.1.48). Catalysed by cystathionine gamma-synthase: metB.
- O-Succinyl-L-homoserine <=> L-Homocysteine. O-Succinyl-L-homoserine + Hydrogen sulfide <=> L-Homocysteine + Succinate (R01288, EC 2.5.1.48). Catalysed by cystathionine gamma-synthase: metB.
- 3-Hydroxyanthranilate <=> Cinnavalininate. 2 3-Hydroxyanthranilate + 4 Oxygen <=> Cinnavalininate + 2 Superoxide + 2 Hydrogen peroxide + 2 H+ (R02670, EC 1.11.1.6). Catalysed by catalase: katA (CENDO_01055).
- Nicotinate D-ribonucleotide <=> Nicotinate. Nicotinate D-ribonucleotide + Diphosphate + ADP + Orthophosphate <=> Nicotinate + 5-Phospho-alpha-D-ribose 1-diphosphate + ATP + H2O + H+ (R01724, EC 6.3.4.21). Catalysed by nicotinate phosphoribosyltransferase: pncB1 (CENDO_09155).
- Nicotinate <=> Nicotinamide. Nicotinamide + H2O <=> Nicotinate + Ammonia (R01268, EC 3.5.1.19). Catalysed by nicotinamidase/pyrazinamidase: CENDO_09015.
- Nicotinate D-ribonucleotide <=> Deamino-NAD+. Deamino-NAD+ + H2O <=> AMP + Nicotinate D-ribonucleotide (R03004, EC 3.6.1.22). Catalysed by NAD+ diphosphatase: nudC (CENDO_03035).
- Nicotinate D-ribonucleotide <=> Nicotinate D-ribonucleoside. Nicotinate D-ribonucleotide + H2O <=> Nicotinate D-ribonucleoside + Orthophosphate (R03346, EC 3.1.3.5). Catalysed by 5'-nucleotidase: yhcR.
- Nicotinate D-ribonucleoside <=> Nicotinate. Nicotinate D-ribonucleoside + Orthophosphate <=> Nicotinate + alpha-D-Ribose 1-phosphate + H+ (R02295, EC 2.4.2.1). Catalysed by purine-nucleoside phosphorylase: deoD.
- NAD+ <=> NADP+. ATP + NAD+ <=> ADP + NADP+ (R00104, EC 2.7.1.23). Catalysed by NAD+ kinase: ppnK (CENDO_05515).
- NAD+ <=> Nicotinamide. NAD+ + Histone N6-acetyl-L-lysine + H2O <=> Nicotinamide + Histone-L-lysine + O-Acetyl-ADP-ribose + H+ (R10633, EC 2.3.1.286). Catalysed by NAD-dependent protein deacetylase/lipoamidase: cobB2 (CENDO_00550).
